One subsystem of Model Exported from COBRA Toolbox (hongzhonglu/yeast_GEM_multi_omics_analysis), a genome-scale metabolic model of Saccharomyces cerevisiae S288C: 7 reactions and 9 genes.

1. 4-aminobutyrate transaminase
   2-oxoglutarate + gamma-aminobutyrate → L-glutamate + succinic semialdehyde  (cytoplasm)
   Genes: UGA1

2. aspartate transaminase
   2-oxoglutarate + L-aspartate ⇌ L-glutamate + oxaloacetate  (cytoplasm)
   Genes: AAT2

3. glutamine synthetase
   ammonium + ATP + L-glutamate → ADP + H+ + L-glutamine + phosphate  (cytoplasm)
   Genes: GLN1

4. asparagine synthase (glutamine-hydrolysing)
   ATP + H2O + L-aspartate + L-glutamine → AMP + diphosphate + H+ + L-asparagine + L-glutamate  (cytoplasm)
   Genes: ASN2 or ASN1

5. L-Alanine:2-oxoglutarate aminotransferase
   2-oxoglutarate + L-alanine ⇌ L-glutamate + pyruvate  (cytoplasm)
   Genes: ALT2
   Note: added after new annotation (PR #142)

6. succinate-semialdehyde dehydrogenase (NADP)
   H2O + NADP(+) + succinic semialdehyde → 2 H+ + NADPH + succinate  (cytoplasm)
   Genes: UGA2

7. glutamate dehydrogenase (NADP)
   2-oxoglutarate + ammonium + H+ + NADPH → H2O + L-glutamate + NADP(+)  (cytoplasm)
   Genes: GDH3 or GDH1

Subsystem: Alanine, aspartate and glutamate metabolism